One subsystem of AGORA2 Escherichia coli MP021017 2, a genome-scale metabolic model of Escherichia coli MP021017 2, version 2.01: 3 reactions and 2 genes.

1. 3-Hydroxy-OPC4-CoA :NAD+ Oxidoreductase
   3-Hydroxy-OPC4-CoA + NAD+ <-> 3-Oxo-OPC4-CoA + H+ + NADH  (cytosol)
   Genes: ECMP0210172_RS22925 or ECMP0210172_RS14145

2. 3-Hydroxy-OPC6-CoA:NAD+ Oxidoreductase
   3-Hydroxy-OPC6-CoA + NAD+ <-> 3-Oxo-OPC6-CoA + H+ + NADH  (cytosol)
   Genes: ECMP0210172_RS14145 or ECMP0210172_RS22925

3. 3-Hydroxy-OPC8-CoA:NAD+ Oxidoreductase
   3-Hydroxy-OPC8-CoA + NAD+ <-> 3-Oxo-OPC8-CoA + H+ + NADH  (cytosol)
   Genes: ECMP0210172_RS22925 or ECMP0210172_RS14145

Genes: ECMP0210172_RS22925, ECMP0210172_RS14145

Subsystem: Fatty acid biosynthesis